Pathway: Glycerophospholipid metabolism - Taylorella equigenitalis ATCC 35865
KEGG pathway tea00564
Organism: Taylorella equigenitalis ATCC 35865 (Prokaryotes > Bacteria > Betaproteobacteria > Taylorella)
Genes are placed on KEGG's reference pathway by orthology. The organism may not use every step.
Class: Metabolism > Lipid metabolism

Reactions:
Phosphatidate => CDP-diacylglycerol. CTP + Phosphatidate <=> Diphosphate + CDP-diacylglycerol (R01799, EC 2.7.7.41). Catalysed by phosphatidate cytidylyltransferase: cdsA (KUI_0799).
1,2-Diacyl-sn-glycerol => Phosphatidate. ATP + 1,2-Diacyl-sn-glycerol <=> ADP + Phosphatidate (R02240, EC 2.7.1.107). Catalysed by diacylglycerol kinase (ATP): KUI_0374.
sn-Glycero-3-phosphocholine => sn-Glycerol 3-phosphate + Choline. sn-Glycero-3-phosphocholine + H2O <=> Choline + sn-Glycerol 3-phosphate (R01030, EC 3.1.4.46). Catalysed by glycerophosphoryl diester phosphodiesterase: glpQ (KUI_0297).
sn-Glycerol 3-phosphate <=> Glycerone phosphate. sn-Glycerol 3-phosphate + NAD+ <=> Glycerone phosphate + NADH + H+ (R00842, EC 1.1.1.94). Catalysed by glycerol-3-phosphate dehydrogenase (NAD(P)+): gpsA (KUI_0146).
1-Acyl-sn-glycerol 3-phosphate => Phosphatidate. Phosphatidate + CoA <=> 1-Acyl-sn-glycerol 3-phosphate + Acyl-CoA (R02241, EC 2.3.1.51). Catalysed by 1-acyl-sn-glycerol-3-phosphate acyltransferase: plsC (KUI_1313).
sn-Glycerol 3-phosphate <=> Glycerone phosphate. sn-Glycerol 3-phosphate + NADP+ <=> Glycerone phosphate + NADPH + H+ (R00844, EC 1.1.1.94). Catalysed by glycerol-3-phosphate dehydrogenase (NAD(P)+): gpsA.
sn-Glycerol 3-phosphate => 1-Acyl-sn-glycerol 3-phosphate. Acyl phosphate + sn-Glycerol 3-phosphate <=> 1-Acyl-sn-glycerol 3-phosphate + Orthophosphate (R12241, EC 2.3.1.275). Catalysed by acyl phosphate:glycerol-3-phosphate acyltransferase: plsY (KUI_0945).
sn-Glycero-3-phosphoethanolamine => Ethanolamine + sn-Glycerol 3-phosphate. sn-Glycero-3-phosphoethanolamine + H2O <=> Ethanolamine + sn-Glycerol 3-phosphate (R01470, EC 3.1.4.46). Catalysed by glycerophosphoryl diester phosphodiesterase: glpQ.
Phosphatidylglycerophosphate => Phosphatidylglycerol. Phosphatidylglycerophosphate + H2O <=> Phosphatidylglycerol + Orthophosphate (R02029, EC 3.1.3.27). Catalysed by phosphatidylglycerophosphatase A: pgpA (KUI_0371).
CDP-diacylglycerol + Phosphatidylglycerol => Cardiolipin. Phosphatidylglycerol + CDP-diacylglycerol <=> Cardiolipin + CMP (R02030, EC 2.7.8.41). Catalysed by cardiolipin synthase (CMP-forming): pgsA (KUI_0889).
Phosphatidylglycerol => Cardiolipin. 2 Phosphatidylglycerol <=> Cardiolipin + Glycerol (R07390, EC 2.7.8.-). Catalysed by cardiolipin synthase A/B: KUI_0309.
